Squalene and cholesterol synthesis in Staphylococcus aureus CN79
Subsystem of AGORA2 Staphylococcus aureus CN79, a genome-scale metabolic model of Staphylococcus aureus CN79, version 2.01. It holds 5 reactions and 6 genes.

- Coenzyme A + proton + Hydroxymethylglutaryl-CoA <-> Acetoacetyl-CoA + Acetyl-CoA + Water in the cytosol. Hydroxymethylglutaryl CoA synthase (EC 2.3.3.10), encoded by CN79_RS18310 or CN79_RS16415.
- ATP + (R)-mevalonate -> (R)-5-phosphonatomevalonate(3-) + ADP + proton in the cytosol. Mevalonate Kinase (ATP) Cytosol, encoded by CN79_RS07085.
- (R)-5-phosphonatomevalonate(3-) + ATP -> (R)-5-Diphosphomevalonate + ADP in the cytosol. Phosphomevalonate Kinase, Cytosol, encoded by CN79_RS07095.
- (R)-5-Diphosphomevalonate + ATP -> ADP + Carbon dioxide + Isopentenyl diphosphate + hydrogenphosphate in the cytosol. Diphosphomevalonate Decarboxylase, Cytosol, encoded by CN79_RS07090.
- Isopentenyl diphosphate <-> Dimethylallyl diphosphate in the cytosol. Isopentenyl-Diphosphate D-Isomerase (EC 5.3.3.2), encoded by CN79_RS05345.

Genes: CN79_RS07090, CN79_RS18310, CN79_RS16415, CN79_RS05345, CN79_RS07085, CN79_RS07095